Transport in an organism or community that the file does not name (part 2 of 2)
Subsystem of Pseudomonas_E_iridis_S13_bc10__testmultiplegenomes_RAST_fbamodel_SEED_model (TheMEMOLab/SalmonMicrobialGenomeAtlas_SMGA), a genome-scale metabolic model of an organism or community that the file does not name. It holds 177 reactions and 273 genes.
The model file names no subsystems; reactions are grouped by the subsystem or pathway that their identifiers have in BiGG, VMH, KEGG or MetaCyc, so a group may be only a fragment of its pathway.

86. cytosine transport in via proton symport
   H+ [extracellular_0] + Cytosine [extracellular_0] ⇌ H+ [cytosol_0] + Cytosine [cytosol_0]
   Genes: Pseudomonas_E_iridis_S13_bc10__testmultiplegenomes.RAST.CDS.2102 or ((Pseudomonas_E_iridis_S13_bc10__testmultiplegenomes.RAST.CDS.4116 or Pseudomonas_E_iridis_S13_bc10__testmultiplegenomes.RAST.CDS.354) and Pseudomonas_E_iridis_S13_bc10__testmultiplegenomes.RAST.CDS.713)

87. ATP phosphohydrolase polar amino acid importing, EC 3.6.3.21
   H2O [cytosol_0] + ATP [cytosol_0] + L-Aspartate [extracellular_0] → ADP [cytosol_0] + Phosphate [cytosol_0] + L-Aspartate [cytosol_0] + H+ [cytosol_0]
   Genes: Pseudomonas_E_iridis_S13_bc10__testmultiplegenomes.RAST.CDS.5753 or Pseudomonas_E_iridis_S13_bc10__testmultiplegenomes.RAST.CDS.5755 or Pseudomonas_E_iridis_S13_bc10__testmultiplegenomes.RAST.CDS.5754 or (Pseudomonas_E_iridis_S13_bc10__testmultiplegenomes.RAST.CDS.2316 or Pseudomonas_E_iridis_S13_bc10__testmultiplegenomes.RAST.CDS.5756)

88. D-galactonate transport via proton symport (periplasm)
   H+ [extracellular_0] + D-Galactonate [extracellular_0] ⇌ H+ [cytosol_0] + D-Galactonate [cytosol_0]
   Genes: Pseudomonas_E_iridis_S13_bc10__testmultiplegenomes.RAST.CDS.367

89. K plus importing ATPase, EC 3.6.3.10, 3.6.3.12, 7.2.2.d
   H2O [cytosol_0] + ATP [cytosol_0] + K+ [extracellular_0] → ADP [cytosol_0] + Phosphate [cytosol_0] + H+ [cytosol_0] + K+ [cytosol_0]
   Genes: Pseudomonas_E_iridis_S13_bc10__testmultiplegenomes.RAST.CDS.456 or Pseudomonas_E_iridis_S13_bc10__testmultiplegenomes.RAST.CDS.457 or Pseudomonas_E_iridis_S13_bc10__testmultiplegenomes.RAST.CDS.455

90. Thiamine transporter
   H+ [extracellular_0] + Thiamin [extracellular_0] ⇌ H+ [cytosol_0] + Thiamin [cytosol_0]
   Genes: Pseudomonas_E_iridis_S13_bc10__testmultiplegenomes.RAST.CDS.2102

91. iron (II) transport via diffusion (extracellular to periplasm)
   Fe2+ [cytosol_0] ⇌ Fe2+ [extracellular_0]
   Genes: Pseudomonas_E_iridis_S13_bc10__testmultiplegenomes.RAST.CDS.1557

92. Maltose-ABC transport, EC 3.6.3.18, 3.6.3.19, 3.A.1.1.-
   H2O [cytosol_0] + ATP [cytosol_0] + Maltose [extracellular_0] → ADP [cytosol_0] + Phosphate [cytosol_0] + H+ [cytosol_0] + Maltose [cytosol_0]
   Genes: Pseudomonas_E_iridis_S13_bc10__testmultiplegenomes.RAST.CDS.2761 or Pseudomonas_E_iridis_S13_bc10__testmultiplegenomes.RAST.CDS.5710 or Pseudomonas_E_iridis_S13_bc10__testmultiplegenomes.RAST.CDS.2760

93. acetoacetate transport via proton symport
   H+ [extracellular_0] + Acetoacetate [extracellular_0] ⇌ H+ [cytosol_0] + Acetoacetate [cytosol_0]
   Genes: Pseudomonas_E_iridis_S13_bc10__testmultiplegenomes.RAST.CDS.5511

94. Butyrate transport via proton symport reversible
   H+ [extracellular_0] + Butyrate [extracellular_0] ⇌ H+ [cytosol_0] + Butyrate [cytosol_0]
   Genes: Pseudomonas_E_iridis_S13_bc10__testmultiplegenomes.RAST.CDS.5511

95. Isethionate transport via ABC system
   H2O [cytosol_0] + ATP [cytosol_0] + Isethionate [extracellular_0] → ADP [cytosol_0] + Phosphate [cytosol_0] + H+ [cytosol_0] + Isethionate [cytosol_0]
   Genes: Pseudomonas_E_iridis_S13_bc10__testmultiplegenomes.RAST.CDS.4823 or Pseudomonas_E_iridis_S13_bc10__testmultiplegenomes.RAST.CDS.4825 or Pseudomonas_E_iridis_S13_bc10__testmultiplegenomes.RAST.CDS.4826

96. butanesulfonate transport via ABC system
   H2O [cytosol_0] + ATP [cytosol_0] + butanesulfonate [extracellular_0] → ADP [cytosol_0] + Phosphate [cytosol_0] + H+ [cytosol_0] + butanesulfonate [cytosol_0]
   Genes: Pseudomonas_E_iridis_S13_bc10__testmultiplegenomes.RAST.CDS.4823 or Pseudomonas_E_iridis_S13_bc10__testmultiplegenomes.RAST.CDS.4825 or Pseudomonas_E_iridis_S13_bc10__testmultiplegenomes.RAST.CDS.4826

97. Glycine betaine transport via ABC system, EC 3.A.1.12.-
   H2O [cytosol_0] + ATP [cytosol_0] + BET [extracellular_0] → ADP [cytosol_0] + Phosphate [cytosol_0] + H+ [cytosol_0] + BET [cytosol_0]
   Genes: Pseudomonas_E_iridis_S13_bc10__testmultiplegenomes.RAST.CDS.2844

98. Glycine betaine transport via proton symport reversible, EC 2.A.1.6.-
   H+ [extracellular_0] + BET [extracellular_0] ⇌ H+ [cytosol_0] + BET [cytosol_0]
   Genes: Pseudomonas_E_iridis_S13_bc10__testmultiplegenomes.RAST.CDS.5512 or Pseudomonas_E_iridis_S13_bc10__testmultiplegenomes.RAST.CDS.4625 or Pseudomonas_E_iridis_S13_bc10__testmultiplegenomes.RAST.CDS.1605 or Pseudomonas_E_iridis_S13_bc10__testmultiplegenomes.RAST.CDS.1698

99. L-tryptophan transport in via proton symport, EC 2.A.3.1.-
   L-Tryptophan [extracellular_0] + H+ [extracellular_0] ⇌ L-Tryptophan [cytosol_0] + H+ [cytosol_0]
   Genes: Pseudomonas_E_iridis_S13_bc10__testmultiplegenomes.RAST.CDS.2961 or Pseudomonas_E_iridis_S13_bc10__testmultiplegenomes.RAST.CDS.2960

100. sulfate transporting ATPase, EC 3.6.3.25
   H2O [cytosol_0] + ATP [cytosol_0] + Sulfate [extracellular_0] → ADP [cytosol_0] + Phosphate [cytosol_0] + Sulfate [cytosol_0] + H+ [cytosol_0]
   Genes: Pseudomonas_E_iridis_S13_bc10__testmultiplegenomes.RAST.CDS.4269 and Pseudomonas_E_iridis_S13_bc10__testmultiplegenomes.RAST.CDS.4271 and Pseudomonas_E_iridis_S13_bc10__testmultiplegenomes.RAST.CDS.4270 and (Pseudomonas_E_iridis_S13_bc10__testmultiplegenomes.RAST.CDS.2861 or Pseudomonas_E_iridis_S13_bc10__testmultiplegenomes.RAST.CDS.4272)

101. ATP phosphohydrolase ferric ion transporting, EC 3.6.3.30, 7.2.2.e
   H2O [cytosol_0] + ATP [cytosol_0] + fe3 [extracellular_0] → ADP [cytosol_0] + Phosphate [cytosol_0] + H+ [cytosol_0] + fe3 [cytosol_0]
   Genes: Pseudomonas_E_iridis_S13_bc10__testmultiplegenomes.RAST.CDS.3923

102. Tetradecanoate transport via proton symport
   H+ [extracellular_0] + Myristic acid [extracellular_0] ⇌ H+ [cytosol_0] + Myristic acid [cytosol_0]
   Genes: Pseudomonas_E_iridis_S13_bc10__testmultiplegenomes.RAST.CDS.2792

103. D glucarate transport via proton symport reversible, EC 2.A.3.1.-
   H+ [extracellular_0] + D-Glucarate [extracellular_0] ⇌ H+ [cytosol_0] + D-Glucarate [cytosol_0]
   Genes: Pseudomonas_E_iridis_S13_bc10__testmultiplegenomes.RAST.CDS.3627

104. phosphonate transporting ATPase, EC 3.6.3.28, 7.3.2.2
   H2O [cytosol_0] + ATP [cytosol_0] + Phosphonate [extracellular_0] → ADP [cytosol_0] + Phosphate [cytosol_0] + H+ [cytosol_0] + Phosphonate [cytosol_0]
   Genes: Pseudomonas_E_iridis_S13_bc10__testmultiplegenomes.RAST.CDS.423

105. Guanosine ion-coupled transport
   H+ [extracellular_0] + Guanosine [extracellular_0] ⇌ H+ [cytosol_0] + Guanosine [cytosol_0]
   Genes: Pseudomonas_E_iridis_S13_bc10__testmultiplegenomes.RAST.CDS.2714

106. L-methionine S-oxide transport via ABC system
   H2O [cytosol_0] + ATP [cytosol_0] + L-Methionine S-oxide [extracellular_0] → ADP [cytosol_0] + Phosphate [cytosol_0] + H+ [cytosol_0] + L-Methionine S-oxide [cytosol_0]
   Genes: (Pseudomonas_E_iridis_S13_bc10__testmultiplegenomes.RAST.CDS.4249 or Pseudomonas_E_iridis_S13_bc10__testmultiplegenomes.RAST.CDS.4375) and (Pseudomonas_E_iridis_S13_bc10__testmultiplegenomes.RAST.CDS.4257 or Pseudomonas_E_iridis_S13_bc10__testmultiplegenomes.RAST.CDS.4374)

107. Mercury (Hg+2) ABC transporter (periplasm)
   H2O [cytosol_0] + ATP [cytosol_0] + Hg2+ [cytosol_0] → ADP [cytosol_0] + Phosphate [cytosol_0] + H+ [cytosol_0] + Hg2+ [extracellular_0]
   Genes: Pseudomonas_E_iridis_S13_bc10__testmultiplegenomes.RAST.CDS.4863 or Pseudomonas_E_iridis_S13_bc10__testmultiplegenomes.RAST.CDS.3780 or Pseudomonas_E_iridis_S13_bc10__testmultiplegenomes.RAST.CDS.4521 or Pseudomonas_E_iridis_S13_bc10__testmultiplegenomes.RAST.CDS.4498

108. ethanolamine transport in/out via proton symport, EC 2.A.3.5.-
   H+ [extracellular_0] + Aminoethanol [extracellular_0] ⇌ H+ [cytosol_0] + Aminoethanol [cytosol_0]
   Genes: Pseudomonas_E_iridis_S13_bc10__testmultiplegenomes.RAST.CDS.453 or Pseudomonas_E_iridis_S13_bc10__testmultiplegenomes.RAST.CDS.5272

109. D-malate transport in via proton symport
   H+ [extracellular_0] + D-Malate [extracellular_0] ⇌ H+ [cytosol_0] + D-Malate [cytosol_0]
   Genes: Pseudomonas_E_iridis_S13_bc10__testmultiplegenomes.RAST.CDS.248

110. Carnitine-ABC transport
   H2O [cytosol_0] + ATP [cytosol_0] + Carnitine [extracellular_0] → ADP [cytosol_0] + Phosphate [cytosol_0] + H+ [cytosol_0] + Carnitine [cytosol_0]
   Genes: Pseudomonas_E_iridis_S13_bc10__testmultiplegenomes.RAST.CDS.5007

111. ATP phosphohydrolase polar amino acid importing, EC 3.6.3.21, 3.A.1.3.-
   H2O [cytosol_0] + ATP [cytosol_0] + L-Arginine [extracellular_0] → ADP [cytosol_0] + Phosphate [cytosol_0] + L-Arginine [cytosol_0] + H+ [cytosol_0]
   Genes: (Pseudomonas_E_iridis_S13_bc10__testmultiplegenomes.RAST.CDS.5516 or Pseudomonas_E_iridis_S13_bc10__testmultiplegenomes.RAST.CDS.195) or (Pseudomonas_E_iridis_S13_bc10__testmultiplegenomes.RAST.CDS.191 or Pseudomonas_E_iridis_S13_bc10__testmultiplegenomes.RAST.CDS.3480 or Pseudomonas_E_iridis_S13_bc10__testmultiplegenomes.RAST.CDS.2134) or Pseudomonas_E_iridis_S13_bc10__testmultiplegenomes.RAST.CDS.192 or Pseudomonas_E_iridis_S13_bc10__testmultiplegenomes.RAST.CDS.193

112. arginine/ornithine antiporter (periplasm)
   L-Arginine [extracellular_0] + Ornithine [cytosol_0] ⇌ L-Arginine [cytosol_0] + Ornithine [extracellular_0]
   Genes: Pseudomonas_E_iridis_S13_bc10__testmultiplegenomes.RAST.CDS.104 or Pseudomonas_E_iridis_S13_bc10__testmultiplegenomes.RAST.CDS.105

113. ARGt2
   H+ [extracellular_0] + L-Arginine [extracellular_0] ⇌ H+ [cytosol_0] + L-Arginine [cytosol_0]
   Genes: unknown gene

114. ornithine transport via ABC system, EC 3.6.3.21
   H2O [cytosol_0] + ATP [cytosol_0] + Ornithine [extracellular_0] → ADP [cytosol_0] + Phosphate [cytosol_0] + Ornithine [cytosol_0] + H+ [cytosol_0]
   Genes: Pseudomonas_E_iridis_S13_bc10__testmultiplegenomes.RAST.CDS.3222 or Pseudomonas_E_iridis_S13_bc10__testmultiplegenomes.RAST.CDS.3223 or (Pseudomonas_E_iridis_S13_bc10__testmultiplegenomes.RAST.CDS.2134 or Pseudomonas_E_iridis_S13_bc10__testmultiplegenomes.RAST.CDS.3480 or Pseudomonas_E_iridis_S13_bc10__testmultiplegenomes.RAST.CDS.191) or (Pseudomonas_E_iridis_S13_bc10__testmultiplegenomes.RAST.CDS.195 or Pseudomonas_E_iridis_S13_bc10__testmultiplegenomes.RAST.CDS.5516) or Pseudomonas_E_iridis_S13_bc10__testmultiplegenomes.RAST.CDS.192 or Pseudomonas_E_iridis_S13_bc10__testmultiplegenomes.RAST.CDS.3226 or Pseudomonas_E_iridis_S13_bc10__testmultiplegenomes.RAST.CDS.193 or Pseudomonas_E_iridis_S13_bc10__testmultiplegenomes.RAST.CDS.3224

115. cytochrome oxidase bd (menaquinol-8: 2 protons) (periplasm)
   0.5 O2 [cytosol_0] + 2 H+ [cytosol_0] + Menaquinol 8 [cytosol_0] → H2O [cytosol_0] + 2 H+ [extracellular_0] + Menaquinone 8 [cytosol_0]
   Genes: (Pseudomonas_E_iridis_S13_bc10__testmultiplegenomes.RAST.CDS.1962 or Pseudomonas_E_iridis_S13_bc10__testmultiplegenomes.RAST.CDS.5378) or Pseudomonas_E_iridis_S13_bc10__testmultiplegenomes.RAST.CDS.2839 or Pseudomonas_E_iridis_S13_bc10__testmultiplegenomes.RAST.CDS.5637 or Pseudomonas_E_iridis_S13_bc10__testmultiplegenomes.RAST.CDS.5635 or (Pseudomonas_E_iridis_S13_bc10__testmultiplegenomes.RAST.CDS.1963 or Pseudomonas_E_iridis_S13_bc10__testmultiplegenomes.RAST.CDS.5376 or Pseudomonas_E_iridis_S13_bc10__testmultiplegenomes.RAST.CDS.5377) or Pseudomonas_E_iridis_S13_bc10__testmultiplegenomes.RAST.CDS.5592 or Pseudomonas_E_iridis_S13_bc10__testmultiplegenomes.RAST.CDS.5634 or Pseudomonas_E_iridis_S13_bc10__testmultiplegenomes.RAST.CDS.5636 or Pseudomonas_E_iridis_S13_bc10__testmultiplegenomes.RAST.CDS.5591

116. monosaccharide transporting ATPase, EC 3.6.3.17
   H2O [cytosol_0] + ATP [cytosol_0] + D-Ribose [extracellular_0] → ADP [cytosol_0] + Phosphate [cytosol_0] + H+ [cytosol_0] + D-Ribose [cytosol_0]
   Genes: Pseudomonas_E_iridis_S13_bc10__testmultiplegenomes.RAST.CDS.2497 or Pseudomonas_E_iridis_S13_bc10__testmultiplegenomes.RAST.CDS.2499 or Pseudomonas_E_iridis_S13_bc10__testmultiplegenomes.RAST.CDS.2494 or Pseudomonas_E_iridis_S13_bc10__testmultiplegenomes.RAST.CDS.2498

117. sulfoacetate transport via ABC system
   H2O [cytosol_0] + ATP [cytosol_0] + Sulfoacetate [extracellular_0] → ADP [cytosol_0] + Phosphate [cytosol_0] + H+ [cytosol_0] + Sulfoacetate [cytosol_0]
   Genes: Pseudomonas_E_iridis_S13_bc10__testmultiplegenomes.RAST.CDS.4823 or Pseudomonas_E_iridis_S13_bc10__testmultiplegenomes.RAST.CDS.4825 or Pseudomonas_E_iridis_S13_bc10__testmultiplegenomes.RAST.CDS.4826

118. cytochrome-c oxidase (H+/e- = 2), EC 1.9.3.1
   0.5 O2 [cytosol_0] + 6 H+ [cytosol_0] + 2 Cytochrome c2+ [cytosol_0] → H2O [cytosol_0] + 4 H+ [extracellular_0] + 2 Cytochrome c3+ [cytosol_0]
   Genes: Pseudomonas_E_iridis_S13_bc10__testmultiplegenomes.RAST.CDS.4367 and Pseudomonas_E_iridis_S13_bc10__testmultiplegenomes.RAST.CDS.4363 and Pseudomonas_E_iridis_S13_bc10__testmultiplegenomes.RAST.CDS.4364

119. thiosulfate transport via ABC system, EC 3.6.3.25, 7.3.2.d
   H2O [cytosol_0] + ATP [cytosol_0] + H2S2O3 [extracellular_0] → ADP [cytosol_0] + Phosphate [cytosol_0] + H+ [cytosol_0] + H2S2O3 [cytosol_0]
   Genes: Pseudomonas_E_iridis_S13_bc10__testmultiplegenomes.RAST.CDS.4269 or (Pseudomonas_E_iridis_S13_bc10__testmultiplegenomes.RAST.CDS.2861 or Pseudomonas_E_iridis_S13_bc10__testmultiplegenomes.RAST.CDS.4272)

120. maltohexaose transport via ABC system (periplasm)
   H2O [cytosol_0] + ATP [cytosol_0] + Maltohexaose [extracellular_0] → ADP [cytosol_0] + Phosphate [cytosol_0] + H+ [cytosol_0] + Maltohexaose [cytosol_0]
   Genes: Pseudomonas_E_iridis_S13_bc10__testmultiplegenomes.RAST.CDS.5710

121. TYRt6, EC 2.A.3.1.-
   H+ [extracellular_0] + L-Tyrosine [extracellular_0] ⇌ H+ [cytosol_0] + L-Tyrosine [cytosol_0]
   Genes: Pseudomonas_E_iridis_S13_bc10__testmultiplegenomes.RAST.CDS.2961 or Pseudomonas_E_iridis_S13_bc10__testmultiplegenomes.RAST.CDS.2960

122. nonpolar amino acid transporting ATPase, EC 3.6.3.22
   H2O [cytosol_0] + ATP [cytosol_0] + L-Isoleucine [extracellular_0] → ADP [cytosol_0] + Phosphate [cytosol_0] + H+ [cytosol_0] + L-Isoleucine [cytosol_0]
   Genes: Pseudomonas_E_iridis_S13_bc10__testmultiplegenomes.RAST.CDS.3181 or Pseudomonas_E_iridis_S13_bc10__testmultiplegenomes.RAST.CDS.3182 or Pseudomonas_E_iridis_S13_bc10__testmultiplegenomes.RAST.CDS.3179 or Pseudomonas_E_iridis_S13_bc10__testmultiplegenomes.RAST.CDS.3180 or Pseudomonas_E_iridis_S13_bc10__testmultiplegenomes.RAST.CDS.3183

123. Branched chain amino acid:H+ symporter (Isoleucine)
   L-Isoleucine [extracellular_0] + H+ [extracellular_0] ⇌ H+ [cytosol_0] + L-Isoleucine [cytosol_0]
   Genes: unknown gene

124. Vitamin ABC transport
   H2O [cytosol_0] + ATP [cytosol_0] + Vitamin B12 [extracellular_0] → ADP [cytosol_0] + Phosphate [cytosol_0] + H+ [cytosol_0] + Vitamin B12 [cytosol_0]
   Genes: Pseudomonas_E_iridis_S13_bc10__testmultiplegenomes.RAST.CDS.5251

125. choline transport via proton symport (periplasm)
   H+ [extracellular_0] + Choline [extracellular_0] ⇌ H+ [cytosol_0] + Choline [cytosol_0]
   Genes: Pseudomonas_E_iridis_S13_bc10__testmultiplegenomes.RAST.CDS.4997 or Pseudomonas_E_iridis_S13_bc10__testmultiplegenomes.RAST.CDS.1650 or Pseudomonas_E_iridis_S13_bc10__testmultiplegenomes.RAST.CDS.4238

126. methanesulfonate transport via ABC system
   H2O [cytosol_0] + ATP [cytosol_0] + methanesulfonate [extracellular_0] → ADP [cytosol_0] + Phosphate [cytosol_0] + H+ [cytosol_0] + methanesulfonate [cytosol_0]
   Genes: Pseudomonas_E_iridis_S13_bc10__testmultiplegenomes.RAST.CDS.4823 or Pseudomonas_E_iridis_S13_bc10__testmultiplegenomes.RAST.CDS.4825 or Pseudomonas_E_iridis_S13_bc10__testmultiplegenomes.RAST.CDS.4826

127. Uracil permease, EC 2.A.40.-.-
   H+ [extracellular_0] + Uracil [extracellular_0] ⇌ H+ [cytosol_0] + Uracil [cytosol_0]
   Genes: Pseudomonas_E_iridis_S13_bc10__testmultiplegenomes.RAST.CDS.2102 or Pseudomonas_E_iridis_S13_bc10__testmultiplegenomes.RAST.CDS.5549 or Pseudomonas_E_iridis_S13_bc10__testmultiplegenomes.RAST.CDS.5549

128. ATP phosphohydrolase polar amino acid importing, EC 3.6.3.21, 7.4.2.1
   H2O [cytosol_0] + ATP [cytosol_0] + L-Glutamine [extracellular_0] → ADP [cytosol_0] + Phosphate [cytosol_0] + L-Glutamine [cytosol_0] + H+ [cytosol_0]
   Genes: Pseudomonas_E_iridis_S13_bc10__testmultiplegenomes.RAST.CDS.4781

129. L-glutamine reversible transport via proton symport
   H+ [extracellular_0] + L-Glutamine [extracellular_0] ⇌ H+ [cytosol_0] + L-Glutamine [cytosol_0]
   Genes: unknown gene

130. nonpolar amino acid transporting ATPase, EC 3.6.3.22
   H2O [cytosol_0] + ATP [cytosol_0] + L-Valine [extracellular_0] → ADP [cytosol_0] + Phosphate [cytosol_0] + H+ [cytosol_0] + L-Valine [cytosol_0]
   Genes: Pseudomonas_E_iridis_S13_bc10__testmultiplegenomes.RAST.CDS.3181 or Pseudomonas_E_iridis_S13_bc10__testmultiplegenomes.RAST.CDS.3182 or Pseudomonas_E_iridis_S13_bc10__testmultiplegenomes.RAST.CDS.3179 or Pseudomonas_E_iridis_S13_bc10__testmultiplegenomes.RAST.CDS.3180 or Pseudomonas_E_iridis_S13_bc10__testmultiplegenomes.RAST.CDS.3183

131. L-valine transport in via proton symport
   L-Valine [extracellular_0] + H+ [extracellular_0] ⇌ H+ [cytosol_0] + L-Valine [cytosol_0]
   Genes: unknown gene

132. Octadecanoate transport via proton symport
   H+ [extracellular_0] + ocdca [extracellular_0] ⇌ H+ [cytosol_0] + ocdca [cytosol_0]
   Genes: Pseudomonas_E_iridis_S13_bc10__testmultiplegenomes.RAST.CDS.2792

133. Methanol diffusion
   Methanol [extracellular_0] ⇌ Methanol [cytosol_0]
   Genes: unknown gene

134. Potassium uptake, EC 1.A.1.-.-
   K+ [cytosol_0] → K+ [extracellular_0]
   Genes: Pseudomonas_E_iridis_S13_bc10__testmultiplegenomes.RAST.CDS.5225 or Pseudomonas_E_iridis_S13_bc10__testmultiplegenomes.RAST.CDS.1983 or Pseudomonas_E_iridis_S13_bc10__testmultiplegenomes.RAST.CDS.2755 or Pseudomonas_E_iridis_S13_bc10__testmultiplegenomes.RAST.CDS.5226

135. PHEt6, EC 2.A.3.1.-
   L-Phenylalanine [extracellular_0] + H+ [extracellular_0] ⇌ L-Phenylalanine [cytosol_0] + H+ [cytosol_0]
   Genes: Pseudomonas_E_iridis_S13_bc10__testmultiplegenomes.RAST.CDS.2960 or Pseudomonas_E_iridis_S13_bc10__testmultiplegenomes.RAST.CDS.2961

136. Maltose permease MAL31, EC 2.A.56.-.-
   H+ [extracellular_0] + L-Malate [extracellular_0] ⇌ H+ [cytosol_0] + L-Malate [cytosol_0]
   Genes: Pseudomonas_E_iridis_S13_bc10__testmultiplegenomes.RAST.CDS.5393

137. D-Glucose-ABC transport, EC 7.5.2.-
   H2O [cytosol_0] + ATP [cytosol_0] + D-Glucose [extracellular_0] → ADP [cytosol_0] + Phosphate [cytosol_0] + D-Glucose [cytosol_0] + H+ [cytosol_0]
   Genes: Pseudomonas_E_iridis_S13_bc10__testmultiplegenomes.RAST.CDS.124

138. Glucose dehydrogenase (ubiquinone-8 as acceptor) (periplasm)
   H2O [cytosol_0] + D-Glucose [cytosol_0] + Ubiquinone-8 [extracellular_0] → H+ [cytosol_0] + GLCN [cytosol_0] + Ubiquinol-8 [extracellular_0]
   Genes: Pseudomonas_E_iridis_S13_bc10__testmultiplegenomes.RAST.CDS.1726 or Pseudomonas_E_iridis_S13_bc10__testmultiplegenomes.RAST.CDS.5722

139. adenine transport in via proton symport
   H+ [extracellular_0] + Adenine [extracellular_0] ⇌ H+ [cytosol_0] + Adenine [cytosol_0]
   Genes: Pseudomonas_E_iridis_S13_bc10__testmultiplegenomes.RAST.CDS.2714

140. L-cystine transport via ABC system, EC 3.A.1.3.-
   H2O [cytosol_0] + ATP [cytosol_0] + L-Cystine [extracellular_0] ⇌ ADP [cytosol_0] + Phosphate [cytosol_0] + H+ [cytosol_0] + L-Cystine [cytosol_0]
   Genes: Pseudomonas_E_iridis_S13_bc10__testmultiplegenomes.RAST.CDS.4242 or Pseudomonas_E_iridis_S13_bc10__testmultiplegenomes.RAST.CDS.4241 or Pseudomonas_E_iridis_S13_bc10__testmultiplegenomes.RAST.CDS.4243

141. TRANS-RXNAVI-26732
   H2O [cytosol_0] + ATP [cytosol_0] + Glycerol [extracellular_0] → ADP [cytosol_0] + Phosphate [cytosol_0] + H+ [cytosol_0] + Glycerol [cytosol_0]
   Genes: Pseudomonas_E_iridis_S13_bc10__testmultiplegenomes.RAST.CDS.853 or Pseudomonas_E_iridis_S13_bc10__testmultiplegenomes.RAST.CDS.854 or Pseudomonas_E_iridis_S13_bc10__testmultiplegenomes.RAST.CDS.858 or Pseudomonas_E_iridis_S13_bc10__testmultiplegenomes.RAST.CDS.855 or Pseudomonas_E_iridis_S13_bc10__testmultiplegenomes.RAST.CDS.856

142. Adenosylcobalamin transport via ABC system (periplasm), EC 3.6.3.33
   H2O [cytosol_0] + ATP [cytosol_0] + Calomide [extracellular_0] → ADP [cytosol_0] + Phosphate [cytosol_0] + H+ [cytosol_0] + Calomide [cytosol_0]
   Genes: Pseudomonas_E_iridis_S13_bc10__testmultiplegenomes.RAST.CDS.5251

143. D-alanyl-D-alanine (DalaDala) transport via ABC system (periplasm), EC 3.6.3.23
   H2O [cytosol_0] + ATP [cytosol_0] + Ala-Ala [extracellular_0] → ADP [cytosol_0] + Phosphate [cytosol_0] + H+ [cytosol_0] + Ala-Ala [cytosol_0]
   Genes: Pseudomonas_E_iridis_S13_bc10__testmultiplegenomes.RAST.CDS.3644 or Pseudomonas_E_iridis_S13_bc10__testmultiplegenomes.RAST.CDS.3646 or (Pseudomonas_E_iridis_S13_bc10__testmultiplegenomes.RAST.CDS.3639 or Pseudomonas_E_iridis_S13_bc10__testmultiplegenomes.RAST.CDS.3638 or Pseudomonas_E_iridis_S13_bc10__testmultiplegenomes.RAST.CDS.3640 or Pseudomonas_E_iridis_S13_bc10__testmultiplegenomes.RAST.CDS.3642) or Pseudomonas_E_iridis_S13_bc10__testmultiplegenomes.RAST.CDS.3643 or Pseudomonas_E_iridis_S13_bc10__testmultiplegenomes.RAST.CDS.3645

144. Li+:proton antiport
   2 H+ [extracellular_0] + LITHIUM ION [cytosol_0] ⇌ 2 H+ [cytosol_0] + LITHIUM ION [extracellular_0]
   Genes: Pseudomonas_E_iridis_S13_bc10__testmultiplegenomes.RAST.CDS.1751

145. Pyridoxal transport
   Pyridoxal [extracellular_0] ⇌ Pyridoxal [cytosol_0]
   Genes: unknown gene

146. folate transport via proton simport
   H+ [extracellular_0] + Folate [extracellular_0] ⇌ Folate [cytosol_0] + H+ [cytosol_0]
   Genes: unknown gene

147. L-asparagine transport in via proton symport
   L-Asparagine [extracellular_0] + H+ [extracellular_0] ⇌ H+ [cytosol_0] + L-Asparagine [cytosol_0]
   Genes: unknown gene

148. riboflavin transport in via proton symport
   H+ [extracellular_0] + Riboflavin [extracellular_0] ⇌ H+ [cytosol_0] + Riboflavin [cytosol_0]
   Genes: unknown gene

149. Biotin uptake
   BIOT [extracellular_0] + H+ [extracellular_0] ⇌ H+ [cytosol_0] + BIOT [cytosol_0]
   Genes: unknown gene

150. S adenosylmethionine permease SAM3
   H+ [extracellular_0] + S-Adenosyl-L-methionine [extracellular_0] ⇌ H+ [cytosol_0] + S-Adenosyl-L-methionine [cytosol_0]
   Genes: unknown gene

151. L-cysteine reversible transport via proton symport
   L-Cysteine [extracellular_0] + H+ [extracellular_0] ⇌ H+ [cytosol_0] + L-Cysteine [cytosol_0]
   Genes: unknown gene

152. Nicotinate transport Plasma membrane
   Niacin [extracellular_0] ⇌ Niacin [cytosol_0]
   Genes: unknown gene

153. glycine transport in/out via proton symport, EC 2.A.3.1.-
   H+ [extracellular_0] + Glycine [extracellular_0] ⇌ Glycine [cytosol_0] + H+ [cytosol_0]
   Genes: unknown gene

154. L-alanine transport in via proton symport
   L-Alanine [extracellular_0] + H+ [extracellular_0] ⇌ H+ [cytosol_0] + L-Alanine [cytosol_0]
   Genes: unknown gene

155. THRt2
   L-Threonine [extracellular_0] + H+ [extracellular_0] ⇌ H+ [cytosol_0] + L-Threonine [cytosol_0]
   Genes: unknown gene

156. Pantothenate reversible transport via proton symport
   H+ [extracellular_0] + PAN [extracellular_0] ⇌ PAN [cytosol_0] + H+ [cytosol_0]
   Genes: unknown gene

157. Chlorideproton antiport
   2 Cl- [extracellular_0] + H+ [cytosol_0] → 2 Cl- [cytosol_0] + H+ [extracellular_0]
   Genes: unknown gene

158. manganese transport in via proton symport, EC 2.A.55.-.-
   H+ [extracellular_0] + Mn2+ [extracellular_0] → Mn2+ [cytosol_0] + H+ [cytosol_0]
   Genes: unknown gene

159. Copper transporting ATPase, EC 3.6.3.-, 3.6.3.4, 3.A.3.-.-
   H2O [cytosol_0] + ATP [cytosol_0] + Cu2+ [cytosol_0] → ADP [cytosol_0] + Phosphate [cytosol_0] + Cu2+ [extracellular_0] + H+ [cytosol_0]
   Genes: Pseudomonas_E_iridis_S13_bc10__testmultiplegenomes.RAST.CDS.3780 or Pseudomonas_E_iridis_S13_bc10__testmultiplegenomes.RAST.CDS.4521 or Pseudomonas_E_iridis_S13_bc10__testmultiplegenomes.RAST.CDS.4863 or Pseudomonas_E_iridis_S13_bc10__testmultiplegenomes.RAST.CDS.2609 or Pseudomonas_E_iridis_S13_bc10__testmultiplegenomes.RAST.CDS.4498

160. Copper transport via ABC system
   H2O [cytosol_0] + ATP [cytosol_0] + Cu2+ [extracellular_0] → ADP [cytosol_0] + Phosphate [cytosol_0] + Cu2+ [cytosol_0] + H+ [cytosol_0]
   Genes: Pseudomonas_E_iridis_S13_bc10__testmultiplegenomes.RAST.CDS.4498 or Pseudomonas_E_iridis_S13_bc10__testmultiplegenomes.RAST.CDS.2609 or Pseudomonas_E_iridis_S13_bc10__testmultiplegenomes.RAST.CDS.4863 or Pseudomonas_E_iridis_S13_bc10__testmultiplegenomes.RAST.CDS.3780 or Pseudomonas_E_iridis_S13_bc10__testmultiplegenomes.RAST.CDS.4521

161. Na plus Proline L symporter
   L-Proline [extracellular_0] + Na+ [extracellular_0] ⇌ L-Proline [cytosol_0] + Na+ [cytosol_0]
   Genes: Pseudomonas_E_iridis_S13_bc10__testmultiplegenomes.RAST.CDS.4020

162. L-proline transport via diffusion (extracellular to periplasm)
   L-Proline [cytosol_0] → L-Proline [extracellular_0]
   Genes: Pseudomonas_E_iridis_S13_bc10__testmultiplegenomes.RAST.CDS.5512 or Pseudomonas_E_iridis_S13_bc10__testmultiplegenomes.RAST.CDS.4625 or Pseudomonas_E_iridis_S13_bc10__testmultiplegenomes.RAST.CDS.1605 or Pseudomonas_E_iridis_S13_bc10__testmultiplegenomes.RAST.CDS.1698

163. nonpolar amino acid transporting ATPase, EC 3.6.3.22
   H2O [cytosol_0] + ATP [cytosol_0] + L-Proline [extracellular_0] → ADP [cytosol_0] + Phosphate [cytosol_0] + H+ [cytosol_0] + L-Proline [cytosol_0]
   Genes: (Pseudomonas_E_iridis_S13_bc10__testmultiplegenomes.RAST.CDS.4115 or Pseudomonas_E_iridis_S13_bc10__testmultiplegenomes.RAST.CDS.1068) or Pseudomonas_E_iridis_S13_bc10__testmultiplegenomes.RAST.CDS.4114 or Pseudomonas_E_iridis_S13_bc10__testmultiplegenomes.RAST.CDS.4113

164. L-proline transport in via proton symport
   H+ [cytosol_0] + L-Proline [cytosol_0] → H+ [extracellular_0] + L-Proline [extracellular_0]
   Genes: Pseudomonas_E_iridis_S13_bc10__testmultiplegenomes.RAST.CDS.1698 or Pseudomonas_E_iridis_S13_bc10__testmultiplegenomes.RAST.CDS.1605 or Pseudomonas_E_iridis_S13_bc10__testmultiplegenomes.RAST.CDS.4625 or Pseudomonas_E_iridis_S13_bc10__testmultiplegenomes.RAST.CDS.5512

165. Na plus glutamate symport
   L-Glutamate [extracellular_0] + Na+ [extracellular_0] ⇌ L-Glutamate [cytosol_0] + Na+ [cytosol_0]
   Genes: Pseudomonas_E_iridis_S13_bc10__testmultiplegenomes.RAST.CDS.4692 or Pseudomonas_E_iridis_S13_bc10__testmultiplegenomes.RAST.CDS.4693

166. GLUt2
   L-Glutamate [cytosol_0] + H+ [cytosol_0] → L-Glutamate [extracellular_0] + H+ [extracellular_0]
   Genes: Pseudomonas_E_iridis_S13_bc10__testmultiplegenomes.RAST.CDS.4399 or Pseudomonas_E_iridis_S13_bc10__testmultiplegenomes.RAST.CDS.4399

167. ATP phosphohydrolase polar amino acid importing, EC 3.6.3.21
   H2O [cytosol_0] + ATP [cytosol_0] + L-Glutamate [extracellular_0] → ADP [cytosol_0] + Phosphate [cytosol_0] + L-Glutamate [cytosol_0] + H+ [cytosol_0]
   Genes: Pseudomonas_E_iridis_S13_bc10__testmultiplegenomes.RAST.CDS.5753 or Pseudomonas_E_iridis_S13_bc10__testmultiplegenomes.RAST.CDS.5755 or Pseudomonas_E_iridis_S13_bc10__testmultiplegenomes.RAST.CDS.5754 or (Pseudomonas_E_iridis_S13_bc10__testmultiplegenomes.RAST.CDS.2316 or Pseudomonas_E_iridis_S13_bc10__testmultiplegenomes.RAST.CDS.5756)

168. zinc transport via ABC system, EC 3.A.1.15.-, 7.2.2.s
   H2O [cytosol_0] + ATP [cytosol_0] + Zn2+ [extracellular_0] → ADP [cytosol_0] + Phosphate [cytosol_0] + Zn2+ [cytosol_0] + H+ [cytosol_0]
   Genes: (Pseudomonas_E_iridis_S13_bc10__testmultiplegenomes.RAST.CDS.4382 or Pseudomonas_E_iridis_S13_bc10__testmultiplegenomes.RAST.CDS.4581) or (Pseudomonas_E_iridis_S13_bc10__testmultiplegenomes.RAST.CDS.4379 or Pseudomonas_E_iridis_S13_bc10__testmultiplegenomes.RAST.CDS.4582) or (Pseudomonas_E_iridis_S13_bc10__testmultiplegenomes.RAST.CDS.4583 or Pseudomonas_E_iridis_S13_bc10__testmultiplegenomes.RAST.CDS.4380)

169. ZN2t4
   Zn2+ [cytosol_0] + H+ [extracellular_0] + K+ [extracellular_0] ⇌ Zn2+ [extracellular_0] + H+ [cytosol_0] + K+ [cytosol_0]
   Genes: Pseudomonas_E_iridis_S13_bc10__testmultiplegenomes.RAST.CDS.4513 or Pseudomonas_E_iridis_S13_bc10__testmultiplegenomes.RAST.CDS.4496

170. spermidine transport via ABC system, EC 3.6.3.31
   H2O [cytosol_0] + ATP [cytosol_0] + Spermidine [extracellular_0] → ADP [cytosol_0] + Phosphate [cytosol_0] + H+ [cytosol_0] + Spermidine [cytosol_0]
   Genes: ((Pseudomonas_E_iridis_S13_bc10__testmultiplegenomes.RAST.CDS.4836 or Pseudomonas_E_iridis_S13_bc10__testmultiplegenomes.RAST.CDS.2084) and (Pseudomonas_E_iridis_S13_bc10__testmultiplegenomes.RAST.CDS.2085 or Pseudomonas_E_iridis_S13_bc10__testmultiplegenomes.RAST.CDS.4837) and (Pseudomonas_E_iridis_S13_bc10__testmultiplegenomes.RAST.CDS.4835 or Pseudomonas_E_iridis_S13_bc10__testmultiplegenomes.RAST.CDS.2083)) or Pseudomonas_E_iridis_S13_bc10__testmultiplegenomes.RAST.CDS.5135 or Pseudomonas_E_iridis_S13_bc10__testmultiplegenomes.RAST.CDS.5133 or Pseudomonas_E_iridis_S13_bc10__testmultiplegenomes.RAST.CDS.5132 or Pseudomonas_E_iridis_S13_bc10__testmultiplegenomes.RAST.CDS.5134

171. spermidine transport in via proton antiport
   H+ [extracellular_0] + Spermidine [cytosol_0] ⇌ H+ [cytosol_0] + Spermidine [extracellular_0]
   Genes: unknown gene

172. ATP phosphohydrolase polar amino acid importing, EC 3.6.3.21
   H2O [cytosol_0] + ATP [cytosol_0] + L-Lysine [extracellular_0] → ADP [cytosol_0] + Phosphate [cytosol_0] + L-Lysine [cytosol_0] + H+ [cytosol_0]
   Genes: Pseudomonas_E_iridis_S13_bc10__testmultiplegenomes.RAST.CDS.3222 or Pseudomonas_E_iridis_S13_bc10__testmultiplegenomes.RAST.CDS.3223 or Pseudomonas_E_iridis_S13_bc10__testmultiplegenomes.RAST.CDS.3226 or Pseudomonas_E_iridis_S13_bc10__testmultiplegenomes.RAST.CDS.3224

173. L lysine transport out via proton antiport reversible
   L-Lysine [cytosol_0] + H+ [extracellular_0] ⇌ L-Lysine [extracellular_0] + H+ [cytosol_0]
   Genes: Pseudomonas_E_iridis_S13_bc10__testmultiplegenomes.RAST.CDS.2046 or Pseudomonas_E_iridis_S13_bc10__testmultiplegenomes.RAST.CDS.588 or Pseudomonas_E_iridis_S13_bc10__testmultiplegenomes.RAST.CDS.1030 or Pseudomonas_E_iridis_S13_bc10__testmultiplegenomes.RAST.CDS.5741

174. Mg2 plus importing ATPase, EC 3.6.3.2, 7.2.2.m
   H2O [cytosol_0] + ATP [cytosol_0] + Mg [extracellular_0] → ADP [cytosol_0] + Phosphate [cytosol_0] + H+ [cytosol_0] + Mg [cytosol_0]
   Genes: unknown gene

175. magnesium transport in/out via permease (no H+), EC 1.A.35.-.-
   Mg [cytosol_0] ⇌ Mg [extracellular_0]
   Genes: Pseudomonas_E_iridis_S13_bc10__testmultiplegenomes.RAST.CDS.2655 or Pseudomonas_E_iridis_S13_bc10__testmultiplegenomes.RAST.CDS.164 or Pseudomonas_E_iridis_S13_bc10__testmultiplegenomes.RAST.CDS.2692 or Pseudomonas_E_iridis_S13_bc10__testmultiplegenomes.RAST.CDS.1723

176. Cobalt-ABC transport
   H2O [cytosol_0] + ATP [cytosol_0] + Co2+ [extracellular_0] → ADP [cytosol_0] + Phosphate [cytosol_0] + H+ [cytosol_0] + Co2+ [cytosol_0]
   Genes: Pseudomonas_E_iridis_S13_bc10__testmultiplegenomes.RAST.CDS.1678 or Pseudomonas_E_iridis_S13_bc10__testmultiplegenomes.RAST.CDS.1679 or (Pseudomonas_E_iridis_S13_bc10__testmultiplegenomes.RAST.CDS.1677 or Pseudomonas_E_iridis_S13_bc10__testmultiplegenomes.RAST.CDS.1676)

177. cobalt (Co+2) transport via diffusion (extracellular to periplasm)
   Co2+ [cytosol_0] ⇌ Co2+ [extracellular_0]
   Genes: Pseudomonas_E_iridis_S13_bc10__testmultiplegenomes.RAST.CDS.1723 or Pseudomonas_E_iridis_S13_bc10__testmultiplegenomes.RAST.CDS.2692 or Pseudomonas_E_iridis_S13_bc10__testmultiplegenomes.RAST.CDS.164 or Pseudomonas_E_iridis_S13_bc10__testmultiplegenomes.RAST.CDS.2655